iPAE1146 (gregmedlock/psy_recon): Rhamnolipid synthesis
Organism: Pseudomonas aeruginosa PAO1
3 reactions and 3 genes.

1. rhamnosyltransferase chain B (rxn13903)
   H+ + dTDP-4-oxo-L-rhamnose + 3-hydroxydecanoyl-3-hydroxydecanoate ⇌ L-rhamnosyl-3-hydroxydecanoyl-3-hydroxydecanoate + dTDP  (cytoplasm)
   Genes: rhlB

2. rhamnosyltransferase 2 (rxn13904)
   H+ + dTDP-4-oxo-L-rhamnose + L-rhamnosyl-3-hydroxydecanoyl-3-hydroxydecanoate ⇌ dTDP + L-rhamnosyl-Lrhamnosyl-3-hydroxydecanoyl-3-hydroxydecanoate  (cytoplasm)
   Genes: rhlC

3. rhamnosyltransferase chain A (rxn13902)
   CoA + (R)-3-Hydroxydecanoyl-[acyl-carrier protein] ⇌ (S)-Hydroxydecanoyl-CoA + ACP  (cytoplasm)
   Genes: rhlA

Genes: rhlC, rhlB, rhlA